Fatty acid biosynthesis in Geobacter bemidjiensis (strain Bem / ATCC BAA-1014 / DSM 16622)
Subsystem of Path2Models BMID000000140854, a genome-scale metabolic model of Geobacter bemidjiensis (strain Bem / ATCC BAA-1014 / DSM 16622). It holds 44 reactions and 16 genes.
The model assigns no subsystems; reactions are grouped by the KEGG pathway of their KEGG reaction, so a group may be only a fragment of its pathway. Arrows are two-way because the pipeline did not curate directions.

reaction | equation | compartment | EC | gene rule | PMID
MNXR1839_i: R07765 | H(+) + NADH(2-) + (2E)-Octadecenoyl-[acp] ⇌ Octadecanoyl-[acyl-carrier protein] + NAD(+) | intracellular | 1.3.1.93 | Gbem_2814 | -
MNXR1835_i: Hexadecanoyl-[acyl-carrier protein]:malonyl-CoA C-acyltransferase(decarboxylating, oxoacyl- and enoyl-reducing) | H(+) + NADH(2-) + trans-Hexadec-2-enoyl-[acp] ⇌ NAD(+) + palmitoyl-[acyl-carrier protein] | intracellular | 1.3.1.9, 2.3.1.86 | Gbem_2814 | -
MNXR36453_i: R07762 | CO(2) + 3-Oxostearoyl-[acp] + holo-[acyl-carrier protein] ⇌ carboxyacetyl-[acyl-carrier protein] + palmitoyl-[acyl-carrier protein] | intracellular | 2.3.1.179, 2.3.1.199, 2.3.1.41 | Gbem_3104 | -
MNXR1836_i: Hexadecanoyl-[acyl-carrier protein:malonyl-CoA C-acyltransferase(decarboxylating, oxoacyl- and enoyl-reducing and thioester-hydrolysing) | H(+) + trans-Hexadec-2-enoyl-[acp] + NADPH ⇌ NADP(+) + palmitoyl-[acyl-carrier protein] | intracellular | 1.3.1.10, 2.3.1.85 | Gbem_2814 | -
MNXR192_i: R07763 | H(+) + 3-Oxostearoyl-[acp] + NADPH ⇌ 3-Hydroxyoctadecanoyl-[acp] + NADP(+) | intracellular | 1.1.1.100 | Gbem_3106 | -
MNXR148_i: R07764 | H2O + (2E)-Octadecenoyl-[acp] ⇌ 3-Hydroxyoctadecanoyl-[acp] | intracellular | 4.2.1.134 | Gbem_0842 | -
MNXR190_i: (3R)-3-Hydroxypalmitoyl-[acyl-carrier-protein]:NADP+ oxidoreductase | H(+) + 3-oxopalmitoyl-[acyl-carrier protein] + NADPH ⇌ (3R)-3-Hydroxypalmitoyl-[acyl-carrier protein] + NADP(+) | intracellular | 1.1.1.100, 2.3.1.85, 2.3.1.86 | Gbem_3106 | -
MNXR146_i: (3R)-3-Hydroxypalmitoyl-[acyl-carrier-protein] hydro-lyase | H2O + trans-Hexadec-2-enoyl-[acp] ⇌ (3R)-3-Hydroxypalmitoyl-[acyl-carrier protein] | intracellular | 2.3.1.85, 2.3.1.86, 4.2.1.59, 4.2.1.61 | Gbem_0842 | -
MNXR188_i: (3R)-3-Hydroxytetradecanoyl-[acyl-carrier-protein]:NADP+ oxidoreductase | H(+) + 3-Oxotetradecanoyl-[acp] + NADPH ⇌ (3R)-3-Hydroxytetradecanoyl-[acyl-carrier protein] + NADP(+) | intracellular | 1.1.1.100, 2.3.1.85, 2.3.1.86 | Gbem_3106 | -
MNXR144_i: (3R)-3-Hydroxypalmitoyl-[acyl-carrier-protein] hydro-lyase | H2O + trans-Tetradec-2-enoyl-[acp] ⇌ (3R)-3-Hydroxytetradecanoyl-[acyl-carrier protein] | intracellular | 2.3.1.85, 2.3.1.86, 4.2.1.59, 4.2.1.61 | Gbem_0842 | -
MNXR186_i: (3R)-3-Hydroxydodecanoyl-[acyl-carrier-protein]:NADP+ oxidoreductase | H(+) + 3-Oxododecanoyl-[acp] + NADPH ⇌ (R)-3-Hydroxydodecanoyl-[acp] + NADP(+) | intracellular | 1.1.1.100, 2.3.1.85, 2.3.1.86 | Gbem_3106 | -
MNXR142_i: (3R)-3-Hydroxybutanoyl-[acyl-carrier-protein] hydro-lyase | H2O + trans-Dodec-2-enoyl-[acp] ⇌ (R)-3-Hydroxydodecanoyl-[acp] | intracellular | 2.3.1.85, 2.3.1.86, 4.2.1.58, 4.2.1.59, 4.2.1.60, 4.2.1.61 | Gbem_0842 | -
MNXR185_i: (3R)-3-Hydroxydecanoyl-[acyl-carrier-protein]:NADP+ oxidoreductase | H(+) + 3-Oxodecanoyl-[acp] + NADPH ⇌ (3R)-3-Hydroxydecanoyl-[acyl-carrier protein] + NADP(+) | intracellular | 1.1.1.100, 2.3.1.85, 2.3.1.86 | Gbem_3106 | -
MNXR141_i: (3R)-3-Hydroxybutanoyl-[acyl-carrier-protein] hydro-lyase | H2O + trans-Dec-2-enoyl-[acp] ⇌ (3R)-3-Hydroxydecanoyl-[acyl-carrier protein] | intracellular | 2.3.1.85, 2.3.1.86, 4.2.1.58, 4.2.1.59, 4.2.1.60, 4.2.1.61 | Gbem_0842 | -
MNXR196_i: (3R)-3-Hydroxyoctanoyl-[acyl-carrier-protein]:NADP+ oxidoreductase | H(+) + 3-Oxooctanoyl-[acp] + NADPH ⇌ (3R)-3-Hydroxyoctanoyl-[acyl-carrier protein] + NADP(+) | intracellular | 1.1.1.100, 2.3.1.85, 2.3.1.86 | Gbem_3106 | -
MNXR152_i: (3R)-3-Hydroxybutanoyl-[acyl-carrier-protein] hydro-lyase | H2O + trans-Oct-2-enoyl-[acp] ⇌ (3R)-3-Hydroxyoctanoyl-[acyl-carrier protein] | intracellular | 2.3.1.85, 2.3.1.86, 4.2.1.58, 4.2.1.59, 4.2.1.61 | Gbem_0842 | -
MNXR195_i: (3R)-3-Hydroxyhexanoyl-[acyl-carrier-protein]:NADP+ oxidoreductase | H(+) + 3-Oxohexanoyl-[acp] + NADPH ⇌ (R)-3-Hydroxyhexanoyl-[acp] + NADP(+) | intracellular | 1.1.1.100, 2.3.1.85, 2.3.1.86 | Gbem_3106 | -
MNXR151_i: (3R)-3-Hydroxybutanoyl-[acyl-carrier-protein] hydro-lyase | H2O + trans-Hex-2-enoyl-[acp] ⇌ (R)-3-Hydroxyhexanoyl-[acp] | intracellular | 2.3.1.85, 2.3.1.86, 4.2.1.58, 4.2.1.59 | Gbem_0842 | -
MNXR15709_i: (3R)-3-Hydroxybutanoyl-[acyl-carrier protein]:NADP+ oxidoreductase | H(+) + acetoacetyl-[acyl-carrier protein] + NADPH ⇌ NADP(+) + (3R)-3-Hydroxybutanoyl-[acyl-carrier protein] | intracellular | 1.1.1.100, 2.3.1.85, 2.3.1.86 | Gbem_3106 | -
MNXR7646_i: (3R)-3-Hydroxybutanoyl-[acyl-carrier-protein] hydro-lyase | H2O + But-2-enoyl-[acyl-carrier protein] ⇌ (3R)-3-Hydroxybutanoyl-[acyl-carrier protein] | intracellular | 4.2.1.58, 4.2.1.59 | Gbem_0842 | -
MNXR1832_i: Tetradecanoyl-[acyl-carrier protein]:malonyl-CoA C-acyltransferase(decarboxylating, oxoacyl- and enoyl-reducing and thioester-hydrolysing) | H(+) + trans-Tetradec-2-enoyl-[acp] + NADPH ⇌ NADP(+) + myristoyl-[acyl-carrier protein] | intracellular | 1.3.1.10, 2.3.1.85 | Gbem_2814 | -
MNXR36129_i: Tetradecanoyl-[acyl-carrier protein]:malonyl-[acyl-carrier-protein] C-acyltransferase (decarboxylating) | CO(2) + 3-oxopalmitoyl-[acyl-carrier protein] + holo-[acyl-carrier protein] ⇌ carboxyacetyl-[acyl-carrier protein] + myristoyl-[acyl-carrier protein] | intracellular | 2.3.1.179, 2.3.1.180, 2.3.1.41, 2.3.1.85, 2.3.1.86 | Gbem_3104 | -
MNXR36022_i: Acyl-[acyl-carrier-protein]:malonyl-[acyl-carrier-protein] C-acyltransferase (decarboxylating) | acetyl-[acyl-carrier protein] + carboxyacetyl-[acyl-carrier protein] ⇌ acetoacetyl-[acyl-carrier protein] + CO(2) + holo-[acyl-carrier protein] | intracellular | 2.3.1.179, 2.3.1.180, 2.3.1.41, 2.3.1.85, 2.3.1.86 | Gbem_2102 or Gbem_3108 or Gbem_3995 or Gbem_3104 | -
MNXR35617_i: acetyl-CoA:[acyl-carrier-protein] S-acetyltransferase | CoA + acetyl-[acyl-carrier protein] ⇌ acetyl-CoA(4-) + holo-[acyl-carrier protein] | intracellular | 2.3.1.179, 2.3.1.180, 2.3.1.38, 2.3.1.41, 2.3.1.85, 2.3.1.86 | Gbem_2102 or Gbem_3108 or Gbem_3995 | -
MNXR54913_i: dodecanoyl-[acyl-carrier-protein]:malonyl-[acyl-carrier-protein] C-acyltransferase (decarboxylating) | CO(2) + 3-Oxotetradecanoyl-[acp] + holo-[acyl-carrier protein] ⇌ carboxyacetyl-[acyl-carrier protein] + a dodecanoyl-[acp] | intracellular | 2.3.1.179, 2.3.1.180, 2.3.1.41, 2.3.1.85, 2.3.1.86 | Gbem_3104 | -
MNXR55308_i: Dodecanoyl-[acyl-carrier protein]:malonyl-CoA C-acyltransferase(decarboxylating, oxoacyl- and enoyl-reducing) | H(+) + NADH(2-) + trans-Dodec-2-enoyl-[acp] ⇌ a dodecanoyl-[acp] + NAD(+) | intracellular | 1.3.1.9, 2.3.1.86 | Gbem_2814 | -
MNXR55309_i: Dodecanoyl-[acyl-carrier protein]: malonyl-CoA C-acyltransferase(decarboxylating, oxoacyl- and enoyl-reducing and thioester-hydrolysing) | H(+) + trans-Dodec-2-enoyl-[acp] + NADPH ⇌ NADP(+) + a dodecanoyl-[acp] | intracellular | 1.3.1.10, 2.3.1.85 | Gbem_2814 | -
MNXR36855_i: Dodecanoyl-[acyl-carrier-protein] hydrolase | H2O + a dodecanoyl-[acp] ⇌ H(+) + laurate + holo-[acyl-carrier protein] | intracellular | 3.1.2.14, 3.1.2.21 | - | -
MNXR36128_i: Decanoyl-[acyl-carrier protein]:malonyl-[acyl-carrier-protein] C-acyltransferase (decarboxylating) | CO(2) + 3-Oxododecanoyl-[acp] + holo-[acyl-carrier protein] ⇌ decanoyl-[acyl-carrier protein] + carboxyacetyl-[acyl-carrier protein] | intracellular | 2.3.1.179, 2.3.1.180, 2.3.1.41, 2.3.1.85, 2.3.1.86 | Gbem_3104 | -
MNXR1825_i: Decanoyl-[acyl-carrier protein]:malonyl-CoA C-acyltransferase(decarboxylating, oxoacyl- and enoyl-reducing) | H(+) + NADH(2-) + trans-Dec-2-enoyl-[acp] ⇌ decanoyl-[acyl-carrier protein] + NAD(+) | intracellular | 1.3.1.9, 2.3.1.86 | Gbem_2814 | -
MNXR1826_i: Decanoyl-[acyl-carrier protein]:malonyl-CoA C-acyltransferase(decarboxylating, oxoacyl- and enoyl-reducing and thioester-hydrolysing) | H(+) + trans-Dec-2-enoyl-[acp] + NADPH ⇌ decanoyl-[acyl-carrier protein] + NADP(+) | intracellular | 1.3.1.10, 2.3.1.85 | Gbem_2814 | -
MNXR1848_i: Octanoyl-[acyl-carrier protein]:malonyl-CoA C-acyltransferase(decarboxylating, oxoacyl- and enoyl-reducing and thioester-hydrolysing) | H(+) + trans-Oct-2-enoyl-[acp] + NADPH ⇌ NADP(+) + octanoyl-[acyl-carrier protein] | intracellular | 1.3.1.10, 2.3.1.85 | Gbem_2814 | -
MNXR1846_i: Hexanoyl-[acyl-carrier protein]:oxoacyl- and enoyl-reducing and thioester-hydrolysing) | H(+) + trans-Hex-2-enoyl-[acp] + NADPH ⇌ Hexanoyl-[acp] + NADP(+) | intracellular | 1.3.1.10, 2.3.1.85 | Gbem_2814 | -
MNXR36126_i: hexanoyl-[acyl-carrier protein]:malonyl-[acyl-carrier-protein] C-acyltransferase (decarboxylating) | CO(2) + 3-Oxooctanoyl-[acp] + holo-[acyl-carrier protein] ⇌ carboxyacetyl-[acyl-carrier protein] + Hexanoyl-[acp] | intracellular | 2.3.1.179, 2.3.1.180, 2.3.1.41, 2.3.1.85, 2.3.1.86 | Gbem_3104 | -
MNXR1845_i: Hexanoyl-[acyl-carrier protein]:malonyl-CoA C-acyltransferase(decarboxylating, oxoacyl- and enoyl-reducing) | H(+) + NADH(2-) + trans-Hex-2-enoyl-[acp] ⇌ Hexanoyl-[acp] + NAD(+) | intracellular | 1.3.1.9, 2.3.1.86 | Gbem_2814 | -
MNXR1831_i: Tetradecanoyl-[acyl-carrier protein]:malonyl-CoA C-acyltransferase(decarboxylating, oxoacyl- and enoyl-reducing) | H(+) + NADH(2-) + trans-Tetradec-2-enoyl-[acp] ⇌ myristoyl-[acyl-carrier protein] + NAD(+) | intracellular | 1.3.1.9, 2.3.1.86 | Gbem_2814 | -
MNXR1847_i: Octanoyl-[acyl-carrier protein]:malonyl-CoA C-acyltransferase(decarboxylating, oxoacyl- and enoyl-reducing) | H(+) + NADH(2-) + trans-Oct-2-enoyl-[acp] ⇌ NAD(+) + octanoyl-[acyl-carrier protein] | intracellular | 1.3.1.9, 2.3.1.86 | Gbem_2814 | -
MNXR1843_i: Butyryl-[acyl-carrier protein]:malonyl-CoA C-acyltransferase(decarboxylating, oxoacyl- and enoyl-reducing) | H(+) + NADH(2-) + But-2-enoyl-[acyl-carrier protein] ⇌ Butyryl-[acp] + NAD(+) | intracellular | 1.3.1.9, 2.3.1.86 | Gbem_2814 | -
MNXR36125_i: butyryl-[acyl-carrier protein]:malonyl-[acyl-carrier-protein] C-acyltransferase (decarboxylating) | CO(2) + 3-Oxohexanoyl-[acp] + holo-[acyl-carrier protein] ⇌ carboxyacetyl-[acyl-carrier protein] + Butyryl-[acp] | intracellular | 2.3.1.179, 2.3.1.180, 2.3.1.41, 2.3.1.85, 2.3.1.86 | Gbem_3104 | -
MNXR1844_i: Butyryl-[acyl-carrier protein]:malonyl-CoA C-acyltransferase(decarboxylating, oxoacyl- and enoyl-reducing and thioester-hydrolysing) | H(+) + But-2-enoyl-[acyl-carrier protein] + NADPH ⇌ Butyryl-[acp] + NADP(+) | intracellular | 1.3.1.10 | Gbem_2814 | -
MNXR36127_i: Octanoyl-[acyl-carrier protein]:malonyl-[acyl-carrier-protein] C-acyltransferase (decarboxylating) | CO(2) + 3-Oxodecanoyl-[acp] + holo-[acyl-carrier protein] ⇌ carboxyacetyl-[acyl-carrier protein] + octanoyl-[acyl-carrier protein] | intracellular | 2.3.1.179, 2.3.1.180, 2.3.1.41, 2.3.1.85, 2.3.1.86 | Gbem_3104 | -
MNXR35619_i: Malonyl-CoA:[acyl-carrier-protein] S-malonyltransferase | CoA + carboxyacetyl-[acyl-carrier protein] ⇌ malonyl-CoA(5-) + holo-[acyl-carrier protein] | intracellular | 2.3.1.0, 2.3.1.39, 2.3.1.85, 2.3.1.86 | Gbem_3107 | -
MNXR358_i: Acetyl-CoA:carbon-dioxide ligase (ADP-forming) | H(+) + malonyl-CoA(5-) + ADP + phosphate ⇌ acetyl-CoA(4-) + ATP + bicarbonate | intracellular | 6.4.1.2 | Gbem_1561 or Gbem_1562 or Gbem_3091 or Gbem_3349 | -
MNXR2003_i: Palmitate:CoA ligase (AMP-forming) | diphosphate(3-) + AMP + palmitoyl-CoA ⇌ palmitate + CoA + ATP | intracellular | 6.2.1.12, 6.2.1.3 | Gbem_2125 or Gbem_2216 or MetaCyc_GHFR_2070_MONOMER or MetaCyc_GHFR_3807_MONOMER | -